Lactobacillus sp. UMNPBX15 (Tjmoutinho/Lactobacillus): Pyruvate metabolism
Organism: Lactobacillus sp. UMNPBX15
8 reactions and 9 genes.
The model file names no subsystems; reactions are grouped by the subsystem or pathway that their identifiers have in BiGG, VMH, KEGG or MetaCyc, so a group may be only a fragment of its pathway.

reaction | equation | compartment | EC | gene rule | PMID
(R)-Lactate:ferricytochrome-c 2-oxidoreductase | 2 Cytochrome c3+ + D-Lactate ⇌ Pyruvate + 2 H+ + 2 Cytochrome c2+ | cytosol | 1.1.2.4 | 2042032_._3_._peg_._1345 | -
Pyruvate:oxygen 2-oxidoreductase (phosphorylating) | O2 + Phosphate + Pyruvate + H+ → CO2 + H2O2 + Acetylphosphate | cytosol | 1.2.3.3 | 2042032_._3_._peg_._896 | -
ATP:pyruvate,water phosphotransferase | H2O + ATP + Pyruvate → Phosphate + AMP + Phosphoenolpyruvate + 3 H+ | cytosol | 2.7.9.2 | 2042032_._3_._peg_._1666 | -
phosphate:oxaloacetate carboxy-lyase (adding phosphate;phosphoenolpyruvate-forming) | Phosphate + Oxaloacetate + H+ ⇌ H2O + CO2 + Phosphoenolpyruvate | cytosol | 4.1.1.31 | 2042032_._3_._peg_._1920 | -
(R)-Lactate:NAD+ oxidoreductase | NAD + D-Lactate ⇌ NADH + Pyruvate + H+ | cytosol | 1.1.1.28 | 2042032_._3_._peg_._1345 or 2042032_._3_._peg_._1345 | -
(S)-Lactate:ferricytochrome-c 2-oxidoreductase | 2 Cytochrome c3+ + L-Lactate ⇌ Pyruvate + 2 H+ + 2 Cytochrome c2+ | cytosol | 1.1.2.3 | 2042032_._3_._peg_._103 or 2042032_._3_._peg_._1143 or 2042032_._3_._peg_._1156 or 2042032_._3_._peg_._1368 | -
oxaloacetate carboxy-lyase (pyruvate-forming) | Oxaloacetate + H+ → CO2 + Pyruvate | cytosol | 1.1.1.38, 1.1.1.40, 4.1.1.112 | 2042032_._3_._peg_._2037 | -
2-Oxopropanal:NADP+ oxidoreductase | H2O + NADP + 2-Oxopropanal → NADPH + Pyruvate + 2 H+ | cytosol | 1.2.1.49 | - | -

Genes: 2042032_._3_._peg_._896, 2042032_._3_._peg_._1345, 2042032_._3_._peg_._1666, 2042032_._3_._peg_._1920, 2042032_._3_._peg_._2037, 2042032_._3_._peg_._103, 2042032_._3_._peg_._1143, 2042032_._3_._peg_._1156, 2042032_._3_._peg_._1368